AGORA2 Bifidobacterium breve MCC 1340: Glycine, serine, alanine, and threonine metabolism
Organism: Bifidobacterium breve MCC 1340
13 reactions and 13 genes.

- L-aspartate + ATP => 4-Phospho-L-aspartate + ADP in the cytosol. aspartate kinase, irreversible, encoded by BBM1340_RS04110 or BBM1340_RS04115.
- L-Aspartate 4-semialdehyde + NADP+ + phosphate <=> 4-Phospho-L-aspartate + H+ + NADPH in the cytosol. aspartate-semialdehyde dehydrogenase (EC 1.2.1.11), encoded by BBM1340_RS04120.
- S-Aminomethyldihydrolipoylprotein + 5,6,7,8-Tetrahydrofolate => Dihydrolipolprotein + 5,10-Methylenetetrahydrofolate + Ammonium in the cytosol. glycine cleavage complex (EC 2.1.2.10), encoded by BBM1340_RS06150 and unknown gene.
- Dihydrolipolprotein + NAD+ => H+ + Lipoylprotein + NADH in the cytosol. glycine-cleavage complex (EC 1.8.1.4), encoded by (unknown gene and BBM1340_RS06150) or (unknown gene and BBM1340_RS06150 and unknown gene).
- L-homoserine + NAD+ <=> L-Aspartate 4-semialdehyde + H+ + NADH in the cytosol. homoserine dehydrogenase (NADH) (EC 1.1.1.3), encoded by BBM1340_RS00485.
- L-homoserine + NADP+ <=> L-Aspartate 4-semialdehyde + H+ + NADPH in the cytosol. homoserine dehydrogenase (NADPH) (EC 1.1.1.3), encoded by BBM1340_RS00485.
- ATP + L-homoserine => ADP + H+ + O-phosphonato-L-homoserine(2-) in the cytosol. homoserine kinase (EC 2.7.1.39), encoded by BBM1340_RS00490.
- H2O + O-phosphonato-L-homoserine(2-) => phosphate + L-threonine in the cytosol. Threonine Synthase (EC 4.2.3.1), encoded by BBM1340_RS04780.
- L-threonine => Acetaldehyde + Glycine in the cytosol. Threonine aldolase, encoded by BBM1340_RS05465.
- L-threonine => 2-Oxobutanoate + Ammonium in the cytosol. L-Threonine Deaminase (EC 4.3.1.19), encoded by BBM1340_RS02915.
- 3-Phospho-D-glycerate + NAD+ <=> 3-phosphonatooxypyruvate(3-) + H+ + NADH in the cytosol. 3-Phospho-D-glycerateNAD+ 2-oxidoreductase (EC 1.1.1.95), encoded by BBM1340_RS07730 or BBM1340_RS08455.
- 3-phosphonatooxypyruvate(3-) + L-glutamate => 2-Oxoglutarate + O-Phospho-L-serine in the cytosol. Phosphoserine Transaminase (EC 2.6.1.52), encoded by BBM1340_RS01435.
- H2O + O-Phospho-L-serine => phosphate + L-serine in the cytosol. Phosphoserine Phosphatase (L-Serine) (EC 3.1.3.3), encoded by BBM1340_RS08755.

Genes: BBM1340_RS04120, BBM1340_RS04110, BBM1340_RS04115, BBM1340_RS06150, BBM1340_RS00485, BBM1340_RS00490, BBM1340_RS07730, BBM1340_RS08455, BBM1340_RS01435, BBM1340_RS08755, BBM1340_RS05465, BBM1340_RS02915, BBM1340_RS04780